One subsystem of Model Exported from COBRA Toolbox (hongzhonglu/yeast_GEM_multi_omics_analysis), a genome-scale metabolic model of Saccharomyces cerevisiae S288C: 9 reactions and 10 genes.

reaction | equation | compartment | EC | gene rule | PMID
2-dehydropantoate 2-reductase | 2-dehydropantoate + H+ + NADPH -> (R)-pantoate + NADP(+) | cytoplasm | - | PAN5 | -
pantothenate synthase | (R)-pantoate + ATP + beta-alanine -> (R)-pantothenate + AMP + diphosphate + H+ | cytoplasm | - | PAN6 | -
pantothenate kinase | (R)-pantothenate + ATP -> (R)-4'-phosphopantothenic acid + ADP + H+ | cytoplasm | - | CAB1 | -
phosphopantothenate-cysteine ligase | (R)-4'-phosphopantothenic acid + CTP + L-cysteine -> CMP + diphosphate + H+ + N-[(R)-4-phosphonopantothenoyl]-L-cysteine | cytoplasm | - | CAB2 | -
phosphopantothenoylcysteine decarboxylase | H+ + N-[(R)-4-phosphonopantothenoyl]-L-cysteine -> CO2 + pantetheine 4'-phosphate | cytoplasm | - | CAB3 and SIS2 and VHS3 | -
pantetheine-phosphate adenylyltransferase | ATP + H+ + pantetheine 4'-phosphate -> 3'-dephospho-CoA + diphosphate | cytoplasm | - | CAB4 | -
dephospho-CoA kinase | 3'-dephospho-CoA + ATP -> ADP + CoA + H+ | cytoplasm | - | CAB5 | -
3-methyl-2-oxobutanoate hydroxymethyltransferase | 3-methyl-2-oxobutanoate + 5,10-methylenetetrahydrofolate + H2O -> 2-dehydropantoate + THF | cytoplasm | - | ECM31 | -
panthetheine-phosphate adenylyltransferase | ATP + H+ + pantetheine 4'-phosphate -> 3'-dephospho-CoA + diphosphate | cytoplasm | - | - | -

Subsystem: Pantothenate and coa biosynthesis